Biosynthesis of secondary metabolites - Brachybacterium saurashtrense (part 1 of 3)
KEGG pathway bsau01110
Organism: Brachybacterium saurashtrense (Prokaryotes > Bacteria > Actinomycetota > Brachybacterium)
The steps and any description are KEGG's general ones. This genome's genes are matched to them by orthology.
Class: Pathway map

## Valine/isoleucine biosynthesis, pyruvate => valine / 2-oxobutanoate => isoleucine (module M00019, complete in this genome)
Step 1: Pyruvate <=> (S)-2-Acetolactate. (S)-2-Acetolactate + CO2 <=> 2 Pyruvate (R00226, EC 2.2.1.6). Catalysed by acetolactate synthase I/II/III large subunit: DWV08_06835, DWV08_08115; acetolactate synthase I/III small subunit: DWV08_06830.
Step 2: (S)-2-Acetolactate <=> 3-Hydroxy-3-methyl-2-oxobutanoic acid (R05071, EC 1.1.1.86). Catalysed by ketol-acid reductoisomerase: DWV08_06825.
Step 3: 3-Hydroxy-3-methyl-2-oxobutanoic acid <=> (R)-2,3-Dihydroxy-3-methylbutanoate. (R)-2,3-Dihydroxy-3-methylbutanoate + NADP+ <=> 3-Hydroxy-3-methyl-2-oxobutanoic acid + NADPH + H+ (R04440, EC 1.1.1.86). Catalysed by ketol-acid reductoisomerase: DWV08_06825.
Alternative to steps 2-3: (S)-2-Acetolactate => (R)-2,3-Dihydroxy-3-methylbutanoate. (R)-2,3-Dihydroxy-3-methylbutanoate + NADP+ <=> (S)-2-Acetolactate + NADPH + H+ (R04439, EC 1.1.1.86). Catalysed by ketol-acid reductoisomerase: DWV08_06825.
Step 4: (R)-2,3-Dihydroxy-3-methylbutanoate <=> 3-Methyl-2-oxobutanoic acid. (R)-2,3-Dihydroxy-3-methylbutanoate <=> 3-Methyl-2-oxobutanoic acid + H2O (R04441, EC 4.2.1.9). Catalysed by dihydroxy-acid dehydratase: ilvD (DWV08_03250), DWV08_06855.
Step 5: 3-Methyl-2-oxobutanoic acid <=> L-Valine. L-Valine + 2-Oxoglutarate <=> 3-Methyl-2-oxobutanoic acid + L-Glutamate (R01214, EC 2.6.1.42). Catalysed by branched-chain amino acid aminotransferase: DWV08_06810.
Step 6: New starting compound: 2-Oxobutanoate <=> (S)-2-Aceto-2-hydroxybutanoate. Pyruvate + 2-Oxobutanoate <=> (S)-2-Aceto-2-hydroxybutanoate + CO2 (R08648, EC 2.2.1.6). Catalysed by acetolactate synthase I/II/III large subunit: DWV08_06835, DWV08_08115; acetolactate synthase I/III small subunit: DWV08_06830.
Step 7: (S)-2-Aceto-2-hydroxybutanoate <=> (R)-3-Hydroxy-3-methyl-2-oxopentanoate (R05069, EC 1.1.1.86). Catalysed by ketol-acid reductoisomerase: DWV08_06825.
Step 8: (R)-3-Hydroxy-3-methyl-2-oxopentanoate <=> (R)-2,3-Dihydroxy-3-methylpentanoate. (R)-2,3-Dihydroxy-3-methylpentanoate + NADP+ <=> (R)-3-Hydroxy-3-methyl-2-oxopentanoate + NADPH + H+ (R05068, EC 1.1.1.86). Catalysed by ketol-acid reductoisomerase: DWV08_06825.
Step 9: (R)-2,3-Dihydroxy-3-methylpentanoate <=> (S)-3-Methyl-2-oxopentanoic acid. (R)-2,3-Dihydroxy-3-methylpentanoate <=> (S)-3-Methyl-2-oxopentanoic acid + H2O (R05070, EC 4.2.1.9). Catalysed by dihydroxy-acid dehydratase: ilvD, DWV08_06855.
Step 10: (S)-3-Methyl-2-oxopentanoic acid <=> L-Isoleucine. L-Isoleucine + 2-Oxoglutarate <=> (S)-3-Methyl-2-oxopentanoic acid + L-Glutamate (R02199, EC 2.6.1.42). Catalysed by branched-chain amino acid aminotransferase: DWV08_06810.

## Histidine biosynthesis, PRPP => histidine (module M00026, complete in this genome)
Step 1: 5-Phospho-alpha-D-ribose 1-diphosphate <=> 1-(5-Phospho-D-ribosyl)-ATP. 1-(5-Phospho-D-ribosyl)-ATP + Diphosphate <=> ATP + 5-Phospho-alpha-D-ribose 1-diphosphate (R01071, EC 2.4.2.17). Catalysed by ATP phosphoribosyltransferase: DWV08_05530.
Step 2: 1-(5-Phospho-D-ribosyl)-ATP <=> Phosphoribosyl-AMP. 1-(5-Phospho-D-ribosyl)-ATP + H2O <=> Phosphoribosyl-AMP + Diphosphate (R04035, EC 3.6.1.31). Catalysed by phosphoribosyl-ATP pyrophosphohydrolase: DWV08_05535.
Step 3: Phosphoribosyl-AMP <=> 5-(5-Phospho-D-ribosylaminoformimino)-1-(5-phosphoribosyl)-imidazole-4-carboxamide. Phosphoribosyl-AMP + H2O <=> 5-(5-Phospho-D-ribosylaminoformimino)-1-(5-phosphoribosyl)-imidazole-4-carboxamide (R04037, EC 3.5.4.19). Catalysed by phosphoribosyl-AMP cyclohydrolase: DWV08_04905.
Step 4: 5-(5-Phospho-D-ribosylaminoformimino)-1-(5-phosphoribosyl)-imidazole-4-carboxamide <=> N-(5'-Phospho-D-1'-ribulosylformimino)-5-amino-1-(5''-phospho-D-ribosyl)-4-imidazolecarboxamide (R04640, EC 5.3.1.16). Catalysed by phosphoribosyl isomerase A: DWV08_08370.
Step 5: N-(5'-Phospho-D-1'-ribulosylformimino)-5-amino-1-(5''-phospho-D-ribosyl)-4-imidazolecarboxamide <=> D-erythro-1-(Imidazol-4-yl)glycerol 3-phosphate. N-(5'-Phospho-D-1'-ribulosylformimino)-5-amino-1-(5''-phospho-D-ribosyl)-4-imidazolecarboxamide + L-Glutamine <=> D-erythro-1-(Imidazol-4-yl)glycerol 3-phosphate + 1-(5'-Phosphoribosyl)-5-amino-4-imidazolecarboxamide + L-Glutamate (R04558, EC 4.3.2.10). Catalysed by imidazole glycerol-phosphate synthase subunit HisF: DWV08_04685; imidazole glycerol-phosphate synthase subunit HisH: DWV08_08380.
Step 6: D-erythro-1-(Imidazol-4-yl)glycerol 3-phosphate <=> 3-(Imidazol-4-yl)-2-oxopropyl phosphate. D-erythro-1-(Imidazol-4-yl)glycerol 3-phosphate <=> 3-(Imidazol-4-yl)-2-oxopropyl phosphate + H2O (R03457, EC 4.2.1.19). Catalysed by imidazoleglycerol-phosphate dehydratase: DWV08_08390.
Step 7: 3-(Imidazol-4-yl)-2-oxopropyl phosphate <=> L-Histidinol phosphate. L-Histidinol phosphate + 2-Oxoglutarate <=> 3-(Imidazol-4-yl)-2-oxopropyl phosphate + L-Glutamate (R03243, EC 2.6.1.9). Catalysed by histidinol-phosphate aminotransferase: DWV08_08395, DWV08_10540.
Step 8: L-Histidinol phosphate <=> L-Histidinol. L-Histidinol phosphate + H2O <=> L-Histidinol + Orthophosphate (R03013, EC 3.1.3.15). Catalysed by histidinol-phosphatase (PHP family): DWV08_15540; histidinol-phosphatase: hisN (DWV08_07185).
Step 9: L-Histidinol <=> L-Histidinal. L-Histidinol + NAD+ <=> L-Histidinal + NADH + H+ (R03012, EC 1.1.1.23). Catalysed by histidinol dehydrogenase: hisD (DWV08_08435).
Step 10: L-Histidinal <=> L-Histidine. L-Histidinal + H2O + NAD+ <=> L-Histidine + NADH + H+ (R01163, EC 1.1.1.23). Catalysed by histidinol dehydrogenase: hisD.

## C5 isoprenoid biosynthesis, non-mevalonate pathway (module M00096, complete in this genome)
Step 1: D-Glyceraldehyde 3-phosphate + Pyruvate <=> 1-Deoxy-D-xylulose 5-phosphate. Pyruvate + D-Glyceraldehyde 3-phosphate <=> 1-Deoxy-D-xylulose 5-phosphate + CO2 (R05636, EC 2.2.1.7). Catalysed by 1-deoxy-D-xylulose-5-phosphate synthase: DWV08_04760.
Step 2: 1-Deoxy-D-xylulose 5-phosphate <=> 2-C-Methyl-D-erythritol 4-phosphate. 2-C-Methyl-D-erythritol 4-phosphate + NADP+ <=> 1-Deoxy-D-xylulose 5-phosphate + NADPH + H+ (R05688, EC 1.1.1.267). Catalysed by 1-deoxy-D-xylulose-5-phosphate reductoisomerase: DWV08_02370.
Step 3: 2-C-Methyl-D-erythritol 4-phosphate <=> 4-(Cytidine 5'-diphospho)-2-C-methyl-D-erythritol. 2-C-Methyl-D-erythritol 4-phosphate + CTP <=> 4-(Cytidine 5'-diphospho)-2-C-methyl-D-erythritol + Diphosphate (R05633, EC 2.7.7.60). Catalysed by 2-C-methyl-D-erythritol 4-phosphate cytidylyltransferase: DWV08_01895, DWV08_01905.
Step 4: 4-(Cytidine 5'-diphospho)-2-C-methyl-D-erythritol <=> 2-Phospho-4-(cytidine 5'-diphospho)-2-C-methyl-D-erythritol. 4-(Cytidine 5'-diphospho)-2-C-methyl-D-erythritol + ATP <=> 2-Phospho-4-(cytidine 5'-diphospho)-2-C-methyl-D-erythritol + ADP (R05634, EC 2.7.1.148). Catalysed by 4-diphosphocytidyl-2-C-methyl-D-erythritol kinase: DWV08_04020.
Step 5: 2-Phospho-4-(cytidine 5'-diphospho)-2-C-methyl-D-erythritol <=> 2-C-Methyl-D-erythritol 2,4-cyclodiphosphate. 2-Phospho-4-(cytidine 5'-diphospho)-2-C-methyl-D-erythritol <=> 2-C-Methyl-D-erythritol 2,4-cyclodiphosphate + CMP (R05637, EC 4.6.1.12). Catalysed by 2-C-methyl-D-erythritol 2,4-cyclodiphosphate synthase: DWV08_01885.
Step 6: 2-C-Methyl-D-erythritol 2,4-cyclodiphosphate <=> 1-Hydroxy-2-methyl-2-butenyl 4-diphosphate. 2-C-Methyl-D-erythritol 2,4-cyclodiphosphate + 2 Reduced ferredoxin <=> 1-Hydroxy-2-methyl-2-butenyl 4-diphosphate + H2O + 2 Oxidized ferredoxin (R08689, EC 1.17.7.1). Catalysed by (E)-4-hydroxy-3-methylbut-2-enyl-diphosphate synthase: DWV08_02380. Alternatively: 1-Hydroxy-2-methyl-2-butenyl 4-diphosphate + H2O + Oxidized flavodoxin <=> 2-C-Methyl-D-erythritol 2,4-cyclodiphosphate + Reduced flavodoxin (R10859, EC 1.17.7.3). Catalysed by (E)-4-hydroxy-3-methylbut-2-enyl-diphosphate synthase: DWV08_02380.
Step 7: 1-Hydroxy-2-methyl-2-butenyl 4-diphosphate <=> Isopentenyl diphosphate. 1-Hydroxy-2-methyl-2-butenyl 4-diphosphate + 2 Reduced ferredoxin + 2 H+ <=> Isopentenyl diphosphate + 2 Oxidized ferredoxin + H2O (R05884, EC 1.17.7.4). Catalysed by 4-hydroxy-3-methylbut-2-en-1-yl diphosphate reductase: DWV08_08960.
Step 8: Isopentenyl diphosphate <=> Dimethylallyl diphosphate (R01123, EC 5.3.3.2). Catalysed by isopentenyl-diphosphate Delta-isomerase: DWV08_16215.

## Siroheme biosynthesis, glutamyl-tRNA => siroheme (module M00846, complete in this genome)
Step 1: L-Glutamyl-tRNA(Glu) <=> (S)-4-Amino-5-oxopentanoate. L-Glutamyl-tRNA(Glu) + NADPH + H+ <=> (S)-4-Amino-5-oxopentanoate + tRNA(Glu) + NADP+ (R04109, EC 1.2.1.70). Catalysed by glutamyl-tRNA reductase: DWV08_11025.
Step 2: (S)-4-Amino-5-oxopentanoate <=> 5-Aminolevulinate. 5-Aminolevulinate <=> (S)-4-Amino-5-oxopentanoate (R02272, EC 5.4.3.8). Catalysed by glutamate-1-semialdehyde 2,1-aminomutase: hemL (DWV08_11065).
Step 3: 5-Aminolevulinate <=> Porphobilinogen. 2 5-Aminolevulinate <=> Porphobilinogen + 2 H2O (R00036, EC 4.2.1.24). Catalysed by porphobilinogen synthase: DWV08_11060.
Step 4: Porphobilinogen <=> Hydroxymethylbilane. 4 Porphobilinogen + H2O <=> Hydroxymethylbilane + 4 Ammonia (R00084, EC 2.5.1.61). Catalysed by hydroxymethylbilane synthase: DWV08_11050.
Step 5: Hydroxymethylbilane <=> Uroporphyrinogen III. Hydroxymethylbilane <=> Uroporphyrinogen III + H2O (R03165, EC 4.2.1.75). Catalysed by uroporphyrinogen-III synthase: DWV08_11055.
Step 6: Uroporphyrinogen III <=> Precorrin 2. 2 S-Adenosyl-L-methionine + Uroporphyrinogen III <=> 2 S-Adenosyl-L-homocysteine + Precorrin 2 (R03194, EC 2.1.1.107). Catalysed by uroporphyrin-III C-methyltransferase / precorrin-2 dehydrogenase / sirohydrochlorin ferrochelatase: cobA (DWV08_06850).
Step 7: Precorrin 2 <=> Sirohydrochlorin. Precorrin 2 + NAD+ <=> Sirohydrochlorin + NADH + H+ (R03947, EC 1.3.1.76). Catalysed by uroporphyrin-III C-methyltransferase / precorrin-2 dehydrogenase / sirohydrochlorin ferrochelatase: cobA.
Step 8: Sirohydrochlorin <=> Siroheme. Siroheme + 2 H+ <=> Fe2+ + Sirohydrochlorin (R02864, EC 4.99.1.4). Catalysed by uroporphyrin-III C-methyltransferase / precorrin-2 dehydrogenase / sirohydrochlorin ferrochelatase: cobA.

## Threonine biosynthesis, aspartate => homoserine => threonine (module M00018, complete in this genome)
Step 1: L-Aspartate <=> 4-Phospho-L-aspartate. ATP + L-Aspartate <=> ADP + 4-Phospho-L-aspartate (R00480, EC 2.7.2.4). Catalysed by aspartate kinase: DWV08_11825.
Step 2: 4-Phospho-L-aspartate <=> L-Aspartate 4-semialdehyde. L-Aspartate 4-semialdehyde + Orthophosphate + NADP+ <=> 4-Phospho-L-aspartate + NADPH + H+ (R02291, EC 1.2.1.11). Catalysed by aspartate-semialdehyde dehydrogenase: DWV08_11820.
Step 3: L-Aspartate 4-semialdehyde <=> L-Homoserine. L-Homoserine + NAD+ <=> L-Aspartate 4-semialdehyde + NADH + H+ (R01773, EC 1.1.1.3). Catalysed by homoserine dehydrogenase: DWV08_07090. Alternatively: L-Homoserine + NADP+ <=> L-Aspartate 4-semialdehyde + NADPH + H+ (R01775, EC 1.1.1.3). Catalysed by homoserine dehydrogenase: DWV08_07090.
Step 4: L-Homoserine <=> O-Phospho-L-homoserine. ATP + L-Homoserine <=> ADP + O-Phospho-L-homoserine (R01771, EC 2.7.1.39). Catalysed by homoserine kinase: DWV08_07080.
Step 5: O-Phospho-L-homoserine <=> L-Threonine. O-Phospho-L-homoserine + H2O <=> L-Threonine + Orthophosphate (R01466, EC 4.2.3.1). Catalysed by threonine synthase: DWV08_07085.

## Leucine biosynthesis, 2-oxoisovalerate => 2-oxoisocaproate (module M00432, complete in this genome)
Step 1: 3-Methyl-2-oxobutanoic acid + Acetyl-CoA <=> alpha-Isopropylmalate. alpha-Isopropylmalate + CoA <=> Acetyl-CoA + 3-Methyl-2-oxobutanoic acid + H2O (R01213, EC 2.3.3.13). Catalysed by 2-isopropylmalate synthase: leuA (DWV08_05980), DWV08_06805.
Step 2: alpha-Isopropylmalate <=> (2R,3S)-3-Isopropylmalate. alpha-Isopropylmalate <=> 2-Isopropylmaleate + H2O (R03968, EC 4.2.1.33). Catalysed by 3-isopropylmalate/(R)-2-methylmalate dehydratase large subunit: leuC (DWV08_06700); 3-isopropylmalate/(R)-2-methylmalate dehydratase small subunit: leuD (DWV08_06695). Then: (2R,3S)-3-Isopropylmalate <=> 2-Isopropylmaleate + H2O (R04001, EC 4.2.1.33). Catalysed by 3-isopropylmalate/(R)-2-methylmalate dehydratase large subunit: leuC; 3-isopropylmalate/(R)-2-methylmalate dehydratase small subunit: leuD.
Step 3: (2R,3S)-3-Isopropylmalate => 4-Methyl-2-oxopentanoate. (2R,3S)-3-Isopropylmalate + NAD+ <=> (2S)-2-Isopropyl-3-oxosuccinate + NADH + H+ (R04426, EC 1.1.1.85). Catalysed by 3-isopropylmalate dehydrogenase: DWV08_06815. Then: 4-Methyl-2-oxopentanoate + CO2 <=> (2S)-2-Isopropyl-3-oxosuccinate (R01652). Non-enzymatic.

## dTDP-L-Rha biosynthesis, Glc-1P => dTDP-L-Rha (module M00793, complete in this genome)
Step 1: D-Glucose 1-phosphate <=> dTDP-glucose. dTTP + D-Glucose 1-phosphate <=> Diphosphate + dTDP-glucose (R02328, EC 2.7.7.24). Catalysed by glucose-1-phosphate thymidylyltransferase: DWV08_11755, rfbA (DWV08_15320).
Step 2: dTDP-glucose <=> dTDP-4-oxo-6-deoxy-D-glucose. dTDP-glucose <=> dTDP-4-oxo-6-deoxy-D-glucose + H2O (R06513, EC 4.2.1.46). Catalysed by dTDP-glucose 4,6-dehydratase: rfbB (DWV08_15325).
Step 3: dTDP-4-oxo-6-deoxy-D-glucose <=> dTDP-4-dehydro-beta-L-rhamnose (R06514, EC 5.1.3.13). Catalysed by dTDP-4-dehydrorhamnose 3,5-epimerase/reductase: DWV08_15330.
Step 4: dTDP-4-dehydro-beta-L-rhamnose <=> dTDP-L-rhamnose. dTDP-L-rhamnose + NADP+ <=> dTDP-4-dehydro-beta-L-rhamnose + NADPH + H+ (R02777, EC 1.1.1.133). Catalysed by dTDP-4-dehydrorhamnose 3,5-epimerase/reductase: DWV08_15330.

## C10-C20 isoprenoid biosynthesis, bacteria (module M00364, complete in this genome)
Step 1: Dimethylallyl diphosphate + Isopentenyl diphosphate <=> Geranyl diphosphate. Dimethylallyl diphosphate + Isopentenyl diphosphate <=> Diphosphate + Geranyl diphosphate (R01658, EC 2.5.1.1). Catalysed by geranylgeranyl diphosphate synthase, type I: DWV08_04645; geranylgeranyl diphosphate synthase, type II: DWV08_16210.
Step 2: Geranyl diphosphate + Isopentenyl diphosphate <=> trans,trans-Farnesyl diphosphate. Geranyl diphosphate + Isopentenyl diphosphate <=> Diphosphate + trans,trans-Farnesyl diphosphate (R02003, EC 2.5.1.10). Catalysed by geranylgeranyl diphosphate synthase, type I: DWV08_04645; geranylgeranyl diphosphate synthase, type II: DWV08_16210.
Step 3: trans,trans-Farnesyl diphosphate + Isopentenyl diphosphate <=> Geranylgeranyl diphosphate. trans,trans-Farnesyl diphosphate + Isopentenyl diphosphate <=> Diphosphate + Geranylgeranyl diphosphate (R02061, EC 2.5.1.29). Catalysed by geranylgeranyl diphosphate synthase, type I: DWV08_04645; geranylgeranyl diphosphate synthase, type II: DWV08_16210.

## Cysteine biosynthesis, serine => cysteine (module M00021, complete in this genome)
Step 1: L-Serine <=> O-Acetyl-L-serine. L-Serine + Acetyl-CoA <=> O-Acetyl-L-serine + CoA (R00586, EC 2.3.1.30). Catalysed by serine O-acetyltransferase: cysE (DWV08_03430).
Step 2: O-Acetyl-L-serine + Hydrogen sulfide <=> L-Cysteine. O-Acetyl-L-serine + Hydrogen sulfide <=> L-Cysteine + Acetate (R00897, EC 2.5.1.47). Catalysed by cysteine synthase: cysK (DWV08_03425), DWV08_12860.

## Heme biosynthesis, plants and bacteria, glutamate => heme (module M00121, partly present)
Step 1: L-Glutamate <=> L-Glutamyl-tRNA(Glu). tRNA(Glu) + L-Glutamate + ATP <=> L-Glutamyl-tRNA(Glu) + Diphosphate + AMP (R05578, EC 6.1.1.17). Catalysed by glutamyl-tRNA synthetase: DWV08_06730, DWV08_15095.
Step 2: L-Glutamyl-tRNA(Glu) <=> (S)-4-Amino-5-oxopentanoate. Reaction R04109 (DWV08_11025), as in step 1 of module M00846.
Step 3: (S)-4-Amino-5-oxopentanoate <=> 5-Aminolevulinate. Reaction R02272 (hemL), as in step 2 of module M00846.
Step 4: 5-Aminolevulinate <=> Porphobilinogen. Reaction R00036 (DWV08_11060), as in step 3 of module M00846.
Step 5: Porphobilinogen <=> Hydroxymethylbilane. Reaction R00084 (DWV08_11050), as in step 4 of module M00846.
Step 6: Hydroxymethylbilane <=> Uroporphyrinogen III. Reaction R03165 (DWV08_11055), as in step 5 of module M00846.
Step 7: Uroporphyrinogen III <=> Coproporphyrinogen III. Uroporphyrinogen III <=> Coproporphyrinogen III + 4 CO2 (R03197, EC 4.1.1.37). Catalysed by uroporphyrinogen decarboxylase: DWV08_11030.
Step 8: Coproporphyrinogen III <=> Protoporphyrinogen IX. Reaction R03220 or R06895. No gene is listed for this step.
Step 9: Protoporphyrinogen IX <=> Protoporphyrin. Protoporphyrinogen IX + 3 Oxygen <=> Protoporphyrin + 3 Hydrogen peroxide (R03222, EC 1.3.3.4). Catalysed by protoporphyrinogen/coproporphyrinogen III oxidase: DWV08_11035. Alternatively: Protoporphyrinogen IX + 3 Quinone <=> Protoporphyrin + 3 Hydroquinone (R09489, EC 1.3.5.3). Catalysed by menaquinone-dependent protoporphyrinogen oxidase: DWV08_14200.
Step 10: Protoporphyrin <=> Heme. Protoporphyrin + Fe2+ <=> Heme + 2 H+ (R00310, EC 4.98.1.1). Catalysed by protoporphyrin/coproporphyrin ferrochelatase: DWV08_11045.

## Riboflavin biosynthesis, plants and bacteria, GTP => riboflavin/FMN/FAD (module M00125, partly present)
Step 1: GTP <=> 2,5-Diamino-6-(5-phospho-D-ribosylamino)pyrimidin-4(3H)-one. GTP + 4 H2O <=> Formate + 2,5-Diamino-6-(5-phospho-D-ribosylamino)pyrimidin-4(3H)-one + 2 Orthophosphate (R00425, EC 3.5.4.25). Catalysed by 3,4-dihydroxy 2-butanone 4-phosphate synthase / GTP cyclohydrolase II: ribB (DWV08_13970).
Step 2: 2,5-Diamino-6-(5-phospho-D-ribosylamino)pyrimidin-4(3H)-one <=> 5-Amino-6-(5'-phosphoribosylamino)uracil. 2,5-Diamino-6-(5-phospho-D-ribosylamino)pyrimidin-4(3H)-one + H2O <=> 5-Amino-6-(5'-phosphoribosylamino)uracil + Ammonia (R03459, EC 3.5.4.26). Catalysed by diaminohydroxyphosphoribosylaminopyrimidine deaminase / 5-amino-6-(5-phosphoribosylamino)uracil reductase: ribD (DWV08_13960).
Step 3: 5-Amino-6-(5'-phosphoribosylamino)uracil <=> 5-Amino-6-(5'-phospho-D-ribitylamino)uracil. 5-Amino-6-(5'-phospho-D-ribitylamino)uracil + NADP+ <=> 5-Amino-6-(5'-phosphoribosylamino)uracil + NADPH + H+ (R03458, EC 1.1.1.193). Catalysed by diaminohydroxyphosphoribosylaminopyrimidine deaminase / 5-amino-6-(5-phosphoribosylamino)uracil reductase: ribD.
Step 4: 5-Amino-6-(5'-phospho-D-ribitylamino)uracil <=> 5-Amino-6-(1-D-ribitylamino)uracil. Reaction R07280. No gene is listed for this step.
Step 5: New starting compound: D-Ribulose 5-phosphate <=> L-3,4-Dihydroxybutan-2-one 4-phosphate. D-Ribulose 5-phosphate <=> L-3,4-Dihydroxybutan-2-one 4-phosphate + Formate (R07281, EC 4.1.99.12). Catalysed by 3,4-dihydroxy 2-butanone 4-phosphate synthase / GTP cyclohydrolase II: ribB.
Step 6: 5-Amino-6-(1-D-ribitylamino)uracil + L-3,4-Dihydroxybutan-2-one 4-phosphate <=> 6,7-Dimethyl-8-(D-ribityl)lumazine. 5-Amino-6-(1-D-ribitylamino)uracil + L-3,4-Dihydroxybutan-2-one 4-phosphate <=> 6,7-Dimethyl-8-(D-ribityl)lumazine + 2 H2O + Orthophosphate (R04457, EC 2.5.1.78). Catalysed by 6,7-dimethyl-8-ribityllumazine synthase: DWV08_13975.
Step 7: 6,7-Dimethyl-8-(D-ribityl)lumazine <=> Riboflavin. 2 6,7-Dimethyl-8-(D-ribityl)lumazine <=> Riboflavin + 5-Amino-6-(1-D-ribitylamino)uracil (R00066, EC 2.5.1.9). Catalysed by riboflavin synthase: DWV08_13965.
Step 8: Riboflavin <=> FMN. ATP + Riboflavin <=> ADP + FMN (R00549, EC 2.7.1.26). Catalysed by riboflavin kinase / FMN adenylyltransferase: DWV08_02445.
Step 9: FMN <=> FAD. ATP + FMN <=> Diphosphate + FAD (R00161, EC 2.7.7.2). Catalysed by riboflavin kinase / FMN adenylyltransferase: DWV08_02445.

## Lysine biosynthesis, DAP aminotransferase pathway, aspartate => lysine (module M00527, partly present)
Step 1: L-Aspartate <=> 4-Phospho-L-aspartate. Reaction R00480 (DWV08_11825), as in step 1 of module M00018.
Step 2: 4-Phospho-L-aspartate <=> L-Aspartate 4-semialdehyde. Reaction R02291 (DWV08_11820), as in step 2 of module M00018.
Step 3: L-Aspartate 4-semialdehyde <=> (2S,4S)-4-Hydroxy-2,3,4,5-tetrahydrodipicolinate. L-Aspartate 4-semialdehyde + Pyruvate <=> (2S,4S)-4-Hydroxy-2,3,4,5-tetrahydrodipicolinate + H2O (R10147, EC 4.3.3.7). Catalysed by 4-hydroxy-tetrahydrodipicolinate synthase: DWV08_01435, dapA (DWV08_02505).
Step 4: (2S,4S)-4-Hydroxy-2,3,4,5-tetrahydrodipicolinate <=> 2,3,4,5-Tetrahydrodipicolinate. 2,3,4,5-Tetrahydrodipicolinate + NAD+ + H2O <=> (2S,4S)-4-Hydroxy-2,3,4,5-tetrahydrodipicolinate + NADH + H+ (R04198, EC 1.17.1.8). Catalysed by 4-hydroxy-tetrahydrodipicolinate reductase: DWV08_02475. Alternatively: 2,3,4,5-Tetrahydrodipicolinate + NADP+ + H2O <=> (2S,4S)-4-Hydroxy-2,3,4,5-tetrahydrodipicolinate + NADPH + H+ (R04199, EC 1.17.1.8). Catalysed by 4-hydroxy-tetrahydrodipicolinate reductase: DWV08_02475.
Step 5: 2,3,4,5-Tetrahydrodipicolinate <=> LL-2,6-Diaminoheptanedioate. Reaction R07613. No gene is listed for this step.
Step 6: LL-2,6-Diaminoheptanedioate <=> meso-2,6-Diaminoheptanedioate (R02735, EC 5.1.1.7). Catalysed by diaminopimelate epimerase: DWV08_02565.
Step 7: meso-2,6-Diaminoheptanedioate <=> L-Lysine. meso-2,6-Diaminoheptanedioate <=> L-Lysine + CO2 (R00451, EC 4.1.1.20). Catalysed by diaminopimelate decarboxylase: lysA (DWV08_07095).

## Menaquinone biosynthesis, chorismate (+ polyprenyl-PP) => menaquinol (module M00116, partly present)
Step 1: Chorismate <=> Isochorismate (R01717, EC 5.4.4.2). Catalysed by menaquinone-specific isochorismate synthase: DWV08_09560.
Step 2: Isochorismate <=> 2-Succinyl-5-enolpyruvyl-6-hydroxy-3-cyclohexene-1-carboxylate. Isochorismate + 2-Oxoglutarate <=> 2-Succinyl-5-enolpyruvyl-6-hydroxy-3-cyclohexene-1-carboxylate + CO2 (R08165, EC 2.2.1.9). Catalysed by 2-succinyl-5-enolpyruvyl-6-hydroxy-3-cyclohexene-1-carboxylate synthase: menD (DWV08_09570).
Step 3: 2-Succinyl-5-enolpyruvyl-6-hydroxy-3-cyclohexene-1-carboxylate <=> (1R,6R)-6-Hydroxy-2-succinylcyclohexa-2,4-diene-1-carboxylate. Reaction R08166. No gene is listed for this step.
Step 4: (1R,6R)-6-Hydroxy-2-succinylcyclohexa-2,4-diene-1-carboxylate <=> 2-Succinylbenzoate. 2-Succinylbenzoate + H2O <=> (1R,6R)-6-Hydroxy-2-succinylcyclohexa-2,4-diene-1-carboxylate (R04031, EC 4.2.1.113). Catalysed by o-succinylbenzoate synthase: DWV08_09575.
Step 5: 2-Succinylbenzoate <=> 2-Succinylbenzoyl-CoA. ATP + 2-Succinylbenzoate + CoA <=> AMP + Diphosphate + 2-Succinylbenzoyl-CoA (R04030, EC 6.2.1.26). Catalysed by o-succinylbenzoate---CoA ligase: DWV08_09585.
Step 6: 2-Succinylbenzoyl-CoA <=> 1,4-Dihydroxy-2-naphthoyl-CoA. 2-Succinylbenzoyl-CoA <=> 1,4-Dihydroxy-2-naphthoyl-CoA + H2O (R07263, EC 4.1.3.36). Catalysed by naphthoate synthase: DWV08_09580.
Step 7: 1,4-Dihydroxy-2-naphthoyl-CoA <=> 1,4-Dihydroxy-2-naphthoate. Reaction R07262. No gene is listed for this step.
Step 8: 1,4-Dihydroxy-2-naphthoate + all-trans-Polyprenyl diphosphate <=> Demethylmenaquinol. all-trans-Polyprenyl diphosphate + 1,4-Dihydroxy-2-naphthoate <=> Demethylmenaquinol + Diphosphate + CO2 (R10757, EC 2.5.1.74). Catalysed by 1,4-dihydroxy-2-naphthoate polyprenyltransferase: DWV08_09590.
Step 9: Demethylmenaquinol <=> Menaquinol. Demethylmenaquinol + S-Adenosyl-L-methionine <=> Menaquinol + S-Adenosyl-L-homocysteine (R09736, EC 2.1.1.163). Catalysed by demethylmenaquinone methyltransferase / 2-methoxy-6-polyprenyl-1,4-benzoquinol methylase: DWV08_04145.

## Shikimate pathway, phosphoenolpyruvate + erythrose-4P => chorismate (module M00022, partly present)
Step 1: Phosphoenolpyruvate + D-Erythrose 4-phosphate <=> 2-Dehydro-3-deoxy-D-arabino-heptonate 7-phosphate. Phosphoenolpyruvate + D-Erythrose 4-phosphate + H2O <=> 2-Dehydro-3-deoxy-D-arabino-heptonate 7-phosphate + Orthophosphate (R01826, EC 2.5.1.54). Catalysed by 3-deoxy-7-phosphoheptulonate synthase: DWV08_00255, DWV08_04630.
Step 2: 2-Dehydro-3-deoxy-D-arabino-heptonate 7-phosphate <=> 3-Dehydroquinate. 2-Dehydro-3-deoxy-D-arabino-heptonate 7-phosphate <=> 3-Dehydroquinate + Orthophosphate (R03083, EC 4.2.3.4). Catalysed by 3-dehydroquinate synthase: DWV08_05010.
Step 3: 3-Dehydroquinate <=> 3-Dehydroshikimate. 3-Dehydroquinate <=> 3-Dehydroshikimate + H2O (R03084, EC 4.2.1.10). Catalysed by 3-dehydroquinate dehydratase I: aroD (DWV08_05015).
Step 4: 3-Dehydroshikimate <=> Shikimate. Reaction R02413. No gene is listed for this step.
Step 5: Shikimate <=> Shikimate 3-phosphate. ATP + Shikimate <=> ADP + Shikimate 3-phosphate (R02412, EC 2.7.1.71). Catalysed by shikimate kinase: DWV08_05005.
Step 6: Shikimate 3-phosphate <=> 5-O-(1-Carboxyvinyl)-3-phosphoshikimate. Phosphoenolpyruvate + Shikimate 3-phosphate <=> Orthophosphate + 5-O-(1-Carboxyvinyl)-3-phosphoshikimate (R03460, EC 2.5.1.19). Catalysed by 3-phosphoshikimate 1-carboxyvinyltransferase: aroA (DWV08_07175).
Step 7: 5-O-(1-Carboxyvinyl)-3-phosphoshikimate <=> Chorismate. 5-O-(1-Carboxyvinyl)-3-phosphoshikimate <=> Chorismate + Orthophosphate (R01714, EC 4.2.3.5). Catalysed by chorismate synthase: DWV08_05000.

## Tryptophan biosynthesis, chorismate => tryptophan (module M00023, partly present)
Step 1: Chorismate <=> Anthranilate. Chorismate + Ammonia <=> Anthranilate + Pyruvate + H2O (R00985, EC 4.1.3.27). Catalysed by anthranilate synthase component I: DWV08_04910. Alternatively: Chorismate + L-Glutamine <=> Anthranilate + Pyruvate + L-Glutamate (R00986, EC 4.1.3.27). Catalysed by anthranilate synthase component I: DWV08_04910.
Step 2: Anthranilate <=> N-(5-Phospho-D-ribosyl)anthranilate. N-(5-Phospho-D-ribosyl)anthranilate + Diphosphate <=> Anthranilate + 5-Phospho-alpha-D-ribose 1-diphosphate (R01073, EC 2.4.2.18). Catalysed by anthranilate phosphoribosyltransferase: trpD (DWV08_04590).
Step 3: N-(5-Phospho-D-ribosyl)anthranilate <=> 1-(2-Carboxyphenylamino)-1-deoxy-D-ribulose 5-phosphate (R03509, EC 5.3.1.24). Catalysed by phosphoribosyl isomerase A: DWV08_08370.
Step 4: 1-(2-Carboxyphenylamino)-1-deoxy-D-ribulose 5-phosphate <=> Indoleglycerol phosphate. 1-(2-Carboxyphenylamino)-1-deoxy-D-ribulose 5-phosphate <=> Indoleglycerol phosphate + CO2 + H2O (R03508, EC 4.1.1.48). Catalysed by indole-3-glycerol phosphate synthase: DWV08_04930.
Step 5: Indoleglycerol phosphate <=> L-Tryptophan. L-Serine + Indoleglycerol phosphate <=> L-Tryptophan + D-Glyceraldehyde 3-phosphate + H2O (R02722, EC 4.2.1.20). Catalysed by tryptophan synthase alpha chain: DWV08_04940; tryptophan synthase beta chain: trpB (DWV08_04935).

## Glyoxylate cycle (module M00012, partly present)
Step 1: Acetyl-CoA + Oxaloacetate <=> Citrate. Citrate + CoA <=> Acetyl-CoA + H2O + Oxaloacetate (R00351, EC 2.3.3.1, 2.3.3.5). Catalysed by citrate synthase: DWV08_02850; 2-methylcitrate synthase: DWV08_03255.
Step 2: Citrate <=> cis-Aconitate. Citrate <=> cis-Aconitate + H2O (R01325, EC 4.2.1.3). Catalysed by aconitate hydratase: DWV08_00250, acnA (DWV08_04755).
Step 3: cis-Aconitate <=> Isocitrate. Isocitrate <=> cis-Aconitate + H2O (R01900, EC 4.2.1.3). Catalysed by aconitate hydratase: DWV08_00250, acnA.
Step 4: Isocitrate <=> Glyoxylate. Isocitrate <=> Succinate + Glyoxylate (R00479, EC 4.1.3.1). Catalysed by isocitrate/methylisocitrate lyase: DWV08_14125.
Step 5: Acetyl-CoA + Glyoxylate <=> (S)-Malate. (S)-Malate + CoA <=> Acetyl-CoA + H2O + Glyoxylate (R00472, EC 2.3.3.9). Catalysed by malate synthase: aceB (DWV08_14130).
Step 6: (S)-Malate <=> Oxaloacetate. Reaction R00342. No gene is listed for this step.

## Trehalose biosynthesis, D-glucose-1P => trehalose (module M00565, partly present)
Step 1: D-Glucose 1-phosphate <=> ADP-glucose. ATP + D-Glucose 1-phosphate <=> Diphosphate + ADP-glucose (R00948, EC 2.7.7.27). Catalysed by glucose-1-phosphate adenylyltransferase: glgC (DWV08_05430).
Step 2: ADP-glucose <=> Amylose. Reaction R02421. No gene is listed for this step.
Step 3: Amylose <=> Starch (R02110, EC 2.4.1.18). Catalysed by 1,4-alpha-glucan branching enzyme: DWV08_06960.
Step 4: Starch <=> Maltodextrin. Starch + n H2O <=> (n+1) Maltodextrin (R11261, EC 3.2.1.68). Catalysed by isoamylase: glgX (DWV08_04260), glgX (DWV08_06950).
Step 5: Maltodextrin <=> 1-alpha-D-[(1->4)-alpha-D-Glucosyl](n-1)-alpha-D-glucopyranoside (R01824, EC 5.4.99.15). Catalysed by (1->4)-alpha-D-glucan 1-alpha-D-glucosylmutase: treY (DWV08_04255).
Step 6: 1-alpha-D-[(1->4)-alpha-D-Glucosyl](n-1)-alpha-D-glucopyranoside <=> alpha,alpha-Trehalose. 1-alpha-D-[(1->4)-alpha-D-Glucosyl](n-1)-alpha-D-glucopyranoside + H2O <=> alpha,alpha-Trehalose + Maltodextrin (R11256, EC 3.2.1.141). Catalysed by maltooligosyltrehalose trehalohydrolase: treZ (DWV08_04250).

## Ornithine-ammonia cycle (module M00978, partly present)
Step 1: Ammonia <=> L-Glutamine. ATP + L-Glutamate + Ammonia <=> ADP + Orthophosphate + L-Glutamine (R00253, EC 6.3.1.2). Catalysed by glutamine synthetase: glnA (DWV08_05740), DWV08_05760.
Step 2: L-Glutamine <=> Carbamoyl phosphate. 2 ATP + L-Glutamine + HCO3- + H2O <=> 2 ADP + Orthophosphate + L-Glutamate + Carbamoyl phosphate (R00575, EC 6.3.5.5). Catalysed by carbamoyl-phosphate synthase large subunit: DWV08_04870; carbamoyl-phosphate synthase small subunit: DWV08_04865.
Step 3: Carbamoyl phosphate <=> L-Citrulline. Carbamoyl phosphate + L-Ornithine <=> Orthophosphate + L-Citrulline (R01398, EC 2.1.3.3). Catalysed by ornithine carbamoyltransferase: argF (DWV08_08280).
Step 4: L-Citrulline <=> N-(L-Arginino)succinate. ATP + L-Citrulline + L-Aspartate <=> AMP + Diphosphate + N-(L-Arginino)succinate (R01954, EC 6.3.4.5). Catalysed by argininosuccinate synthase: DWV08_08270.
Step 5: N-(L-Arginino)succinate <=> L-Arginine. N-(L-Arginino)succinate <=> Fumarate + L-Arginine (R01086, EC 4.3.2.1). Catalysed by argininosuccinate lyase: argH (DWV08_08265).
Step 6: L-Arginine <=> CO2 + Ammonia. Reaction R13308. No gene is listed for this step.

## Pantothenate biosynthesis, valine/L-aspartate => pantothenate (module M00119, partly present)
Step 1: L-Valine <=> 3-Methyl-2-oxobutanoic acid. Reaction R01214 (DWV08_06810), as in step 5 of module M00019.
Step 2: 3-Methyl-2-oxobutanoic acid <=> 2-Dehydropantoate. 5,10-Methylenetetrahydrofolate + 3-Methyl-2-oxobutanoic acid + H2O <=> Tetrahydrofolate + 2-Dehydropantoate (R01226, EC 2.1.2.11). Catalysed by 3-methyl-2-oxobutanoate hydroxymethyltransferase: panB (DWV08_05770).
Step 3: 2-Dehydropantoate <=> (R)-Pantoate. Reaction R02472. No gene is listed for this step.
Step 4: New starting compound: L-Aspartate <=> beta-Alanine. L-Aspartate <=> beta-Alanine + CO2 (R00489, EC 4.1.1.11). Catalysed by aspartate 1-decarboxylase: DWV08_03550.
Step 5: (R)-Pantoate + beta-Alanine <=> Pantothenate. ATP + (R)-Pantoate + beta-Alanine <=> AMP + Diphosphate + Pantothenate (R02473, EC 6.3.2.1). Catalysed by pantoate--beta-alanine ligase: DWV08_03700.

## Phenylalanine biosynthesis, chorismate => phenylpyruvate => phenylalanine (module M00024, partly present)
Step 1: Chorismate <=> Prephenate (R01715, EC 5.4.99.5). Catalysed by chorismate mutase: DWV08_02050.
Step 2: Prephenate <=> Phenylpyruvate. Prephenate <=> Phenylpyruvate + H2O + CO2 (R01373, EC 4.2.1.51). Catalysed by prephenate dehydratase: DWV08_00750.
Step 3: Phenylpyruvate <=> L-Phenylalanine. L-Phenylalanine + 2-Oxoglutarate <=> Phenylpyruvate + L-Glutamate (R00694, EC 2.6.1.1, 2.6.1.9). Catalysed by aspartate aminotransferase: DWV08_09500; histidinol-phosphate aminotransferase: DWV08_08395, DWV08_10540.

## Further reactions
OPC8-CoA <=> trans-2-Enoyl-OPC8-CoA. OPC8-CoA + FAD <=> trans-2-Enoyl-OPC8-CoA + FADH2 (R07888, EC 1.3.3.6). Catalysed by acyl-CoA oxidase: DWV08_09235.
OPC6-CoA <=> trans-2-Enoyl-OPC6-CoA. OPC6-CoA + FAD <=> trans-2-Enoyl-OPC6-CoA + FADH2 (R07892, EC 1.3.3.6). Catalysed by acyl-CoA oxidase: DWV08_09235.
OPC4-CoA <=> trans-2-Enoyl-OPC4-CoA. OPC4-CoA + FAD <=> trans-2-Enoyl-OPC4-CoA + FADH2 (R07896, EC 1.3.3.6). Catalysed by acyl-CoA oxidase: DWV08_09235.
Geranylgeranyl diphosphate <=> Prephytoene diphosphate. 2 Geranylgeranyl diphosphate <=> Diphosphate + Prephytoene diphosphate (R02065, EC 2.5.1.32). Catalysed by 15-cis-phytoene synthase: DWV08_16195.
Prephytoene diphosphate <=> 15-cis-Phytoene. Prephytoene diphosphate <=> Diphosphate + 15-cis-Phytoene (R04218, EC 2.5.1.32). Catalysed by 15-cis-phytoene synthase: DWV08_16195.
Acetyl-CoA <=> Acetoacetyl-CoA. 2 Acetyl-CoA <=> CoA + Acetoacetyl-CoA (R00238, EC 2.3.1.9). Catalysed by acetyl-CoA C-acetyltransferase: DWV08_09225, DWV08_12895, DWV08_13570.
2-Phosphoglycolate <=> Glycolate. 2-Phosphoglycolate + H2O <=> Glycolate + Orthophosphate (R01334, EC 3.1.3.18). Catalysed by phosphoglycolate phosphatase: DWV08_01700.
Glycolate + Oxygen <=> Glyoxylate + Hydrogen peroxide (R00475, EC 1.1.3.15). Catalysed by glycolate dehydrogenase FAD-linked subunit: DWV08_01200.
Hydrogen peroxide <=> Oxygen. 2 Hydrogen peroxide <=> Oxygen + 2 H2O (R00009, EC 1.11.1.6). Catalysed by catalase: DWV08_10050.
Glyoxylate + L-Glutamate <=> 2-Oxoglutarate + Glycine. Glycine + 2-Oxoglutarate <=> Glyoxylate + L-Glutamate (R00372, EC 2.6.1.-). Catalysed by 2-aminoadipate transaminase: DWV08_01195, DWV08_01995.
Glycine <=> L-Serine. 5,10-Methylenetetrahydrofolate + Glycine + H2O <=> Tetrahydrofolate + L-Serine (R00945, EC 2.1.2.1). Catalysed by glycine hydroxymethyltransferase: DWV08_08130.
Glycine <=> Ammonia. Glycine + Tetrahydrofolate + NAD+ <=> 5,10-Methylenetetrahydrofolate + Ammonia + CO2 + NADH + H+ (R01221, EC 1.4.1.27). Catalysed by glycine cleavage system P protein (glycine dehydrogenase): gcvP (DWV08_03465); dihydrolipoyl dehydrogenase: lpdA (DWV08_05705); glycine cleavage system T protein (aminomethyltransferase): gcvT (DWV08_03455); glycine cleavage system H protein: gcvH (DWV08_03460).
2-Methoxy-6-all-trans-polyprenyl-1,4-benzoquinol <=> 5-Methoxy-2-methyl-3-(all-trans-polyprenyl)benzene-1,4-diol. S-Adenosyl-L-methionine + 2-Methoxy-6-all-trans-polyprenyl-1,4-benzoquinol <=> S-Adenosyl-L-homocysteine + 5-Methoxy-2-methyl-3-(all-trans-polyprenyl)benzene-1,4-diol (R09737, EC 2.1.1.201). Catalysed by demethylmenaquinone methyltransferase / 2-methoxy-6-polyprenyl-1,4-benzoquinol methylase: DWV08_04145.
D-Fructose 6-phosphate <=> D-Mannose 6-phosphate. D-Mannose 6-phosphate <=> D-Fructose 6-phosphate (R00772, EC 5.3.1.8). Catalysed by mannose-6-phosphate isomerase: manA (DWV08_15465).
D-Mannose 6-phosphate <=> D-Mannose 1-phosphate (R01818, EC 5.4.2.8). Catalysed by phosphomannomutase: DWV08_07815, DWV08_08040.
D-Mannose 1-phosphate <=> GDP-mannose. GTP + D-Mannose 1-phosphate <=> Diphosphate + GDP-mannose (R00885, EC 2.7.7.13). Catalysed by mannose-1-phosphate guanylyltransferase: DWV08_08090.
L-Galactose <=> L-Galactono-1,4-lactone. L-Galactose + NAD+ <=> L-Galactono-1,4-lactone + NADH + H+ (R07675, EC 1.1.1.122). Catalysed by D-threo-aldose 1-dehydrogenase: DWV08_14490.
Anthraniloyl-CoA <=> 2-Methylquinolin-4-ol. Anthraniloyl-CoA + 2 Malonyl-CoA <=> 2-Methylquinolin-4-ol + 3 CO2 + 3 CoA (R12049, EC 2.3.1.-). Catalysed by acyl carrier protein: DWV08_05845.
Indoleglycerol phosphate <=> Indole. Indoleglycerol phosphate <=> Indole + D-Glyceraldehyde 3-phosphate (R02340, EC 4.2.1.20). Catalysed by tryptophan synthase alpha chain: DWV08_04940; tryptophan synthase beta chain: trpB.
L-Methionine <=> S-Adenosyl-L-methionine. Orthophosphate + Diphosphate + S-Adenosyl-L-methionine <=> ATP + L-Methionine + H2O (R00177, EC 2.5.1.6). Catalysed by S-adenosylmethionine synthetase: DWV08_04900.
L-Arogenate <=> L-Phenylalanine. L-Arogenate <=> L-Phenylalanine + H2O + CO2 (R00691, EC 4.2.1.51). Catalysed by prephenate dehydratase: DWV08_00750.
trans,trans-Farnesyl diphosphate <=> di-trans,poly-cis-Undecaprenyl diphosphate. trans,trans-Farnesyl diphosphate + 8 Isopentenyl diphosphate <=> di-trans,poly-cis-Undecaprenyl diphosphate + 8 Diphosphate (R06447, EC 2.5.1.31). Catalysed by undecaprenyl diphosphate synthase: DWV08_05955.
Acyl-carrier protein + Malonyl-CoA <=> Malonyl-[acyl-carrier protein]. Malonyl-CoA + Acyl-carrier protein <=> CoA + Malonyl-[acyl-carrier protein] (R01626, EC 2.3.1.39). Catalysed by [acyl-carrier-protein] S-malonyltransferase: DWV08_05835.
Acetyl-CoA <=> Malonyl-CoA. ATP + Acetyl-CoA + HCO3- <=> ADP + Orthophosphate + Malonyl-CoA (R00742, EC 6.4.1.2). Catalysed by acetyl-CoA/propionyl-CoA/long-chain acyl-CoA carboxylase, biotin carboxylase, biotin carboxyl carrier protein: DWV08_08025.
Acetaldehyde <=> Acetate. Acetaldehyde + NAD+ + H2O <=> Acetate + NADH + H+ (R00710, EC 1.2.1.3). Catalysed by aldehyde dehydrogenase (NAD+): DWV08_15500.
Acetate <=> Acetyl-CoA. ATP + Acetate + CoA <=> AMP + Diphosphate + Acetyl-CoA (R00235, EC 6.2.1.1). Catalysed by acetyl-CoA synthetase: acs (DWV08_03575), acs (DWV08_11100).
